One subsystem of AGORA2 Escherichia coli P0304777 9, a genome-scale metabolic model of Escherichia coli P0304777 9, version 2.01: 3 reactions and 1 gene.

- H2O + 1D-myo-inositol 1-phosphate(2-) -> myo-inositol + phosphate in the cytosol. Myo-Inositol 1-Phosphatase (EC 3.1.3.25), encoded by ECP03047779_RS13430. Rhea 27673; KEGG R01185; MetaNetX MNXR101570.
- H2O + 1D-myo-inositol 3-phosphate(2-) -> myo-inositol + phosphate in the cytosol. Myo-Inositol 3-Phosphatase (EC 3.1.3.25), encoded by ECP03047779_RS13430. Rhea 30742; KEGG R01187; MetaNetX MNXR101574.
- H2O + 1D-myo-inositol 4-phosphate(2-) -> myo-inositol + phosphate in the cytosol. Myo-Inositol 4-Phosphatase (EC 3.1.3.25), encoded by ECP03047779_RS13430. Rhea 30738; KEGG R01186; MetaNetX MNXR101579.

Subsystem: Inositol phosphate metabolism